Chloroalkane and chloroalkene degradation in Mesorhizobium ciceri bv. biserrulae (strain HAMBI 2942 / LMG 23838 / WSM1271)
Subsystem of Path2Models BMID000000140976, a genome-scale metabolic model of Mesorhizobium ciceri bv. biserrulae (strain HAMBI 2942 / LMG 23838 / WSM1271). It holds 12 reactions and 19 genes.
The model assigns no subsystems; reactions are grouped by the KEGG pathway of their KEGG reaction, so a group may be only a fragment of its pathway. Arrows are two-way because the pipeline did not curate directions.

- 2 H(+) + reduced ferredoxin + H2O + ATP + acetylene ⇌ oxidized ferredoxin + ADP + phosphate + ethene in the intracellular. reduced ferredoxin:acetylene oxidoreductase (ATP-hydrolysing) (EC 1.18.6.1), encoded by Mesci_5815 or Mesci_5816 or Mesci_5817 or Mesci_5835.
- H2O + (E)-1,3-dichloropropene ⇌ H(+) + Cl(-) + 3-chloroprop-2-en-1-ol in the intracellular. trans-1,3-Dichloropropene chlorohydrolase (EC 3.8.1.5), encoded by Mesci_0168.
- H(+) + NADH(2-) + trans-3-Chloroallyl aldehyde ⇌ 3-chloroprop-2-en-1-ol + NAD(+) in the intracellular. trans-3-Chloro-2-propene-1-ol:NAD+ oxidoreductase (EC 1.1.1.1), encoded by Mesci_2060 or Mesci_3451 or Mesci_4169.
- H(+) + NADH(2-) + cis-3-Chloroallyl aldehyde ⇌ cis-3-chloroprop-2-en-1-ol + NAD(+) in the intracellular. cis-3-chloro-2-propene-1-ol:NAD+ oxidoreductase (EC 1.1.1.1), encoded by Mesci_2060 or Mesci_3451 or Mesci_4169.
- H2O + (Z)-1,3-dichloropropene ⇌ H(+) + Cl(-) + cis-3-chloroprop-2-en-1-ol in the intracellular. cis-1,3-Dichloropropene chlorohydrolase (EC 3.8.1.5), encoded by Mesci_0168.
- H(+) + glycolate + Cl(-) ⇌ chloroacetate + H2O in the intracellular. Chloroacetic acid halidohydrolase (EC 3.8.1.10, 3.8.1.2, 3.8.1.3, 3.8.1.9), encoded by Mesci_4910 or Mesci_5003 or MetaCyc_GHQ5_2444_MONOMER or MetaCyc_GHQ5_4970_MONOMER.
- 2 H(+) + NADH(2-) + chloroacetate ⇌ chloroacetaldehyde + H2O + NAD(+) in the intracellular. Chloroacetaldehyde:NAD+ oxidoreductase (EC 1.2.1.-, 1.2.1.3), encoded by Mesci_0274 or Mesci_1990 or Mesci_5394.
- 4 H(+) + 3 Cl(-) + glyoxylate + NAD(+) ⇌ H(+) + NADH(2-) + trichloroethene + H2O + dioxygen in the intracellular. toluene dioxygenase (EC 1.14.12.11), encoded by Mesci_0043 or Mesci_0489 or Mesci_0490 or Mesci_3021.
- 5 H(+) + 2 formate + 3 Cl(-) + NAD(+) ⇌ H(+) + NADH(2-) + trichloroethene + 2 H2O + dioxygen in the intracellular. toluene dioxygenase (EC 1.14.12.11), encoded by Mesci_0043 or Mesci_0489 or Mesci_0490 or Mesci_3021.
- H2O + 1,2-dichloroethane ⇌ H(+) + 2-chloroethanol + Cl(-) in the intracellular. 1,2-Dichloroethane halidohydrolase (EC 3.8.1.5), encoded by Mesci_0168.
- H2O + trans-3-Chloroallyl aldehyde ⇌ 2 H(+) + 3-chloroacrylate in the intracellular. R05237 (EC 1.2.1.3), encoded by Mesci_0274 or Mesci_1990 or Mesci_5394.
- H2O + cis-3-Chloroallyl aldehyde ⇌ 2 H(+) + cis-3-Chloroacrylic acid in the intracellular. R05238 (EC 1.2.1.3), encoded by Mesci_0274 or Mesci_1990 or Mesci_5394.